Pathway: Valine, leucine and isoleucine degradation - Staphylococcus aureus subsp. aureus T0131 (MRSA)
KEGG pathway sut00280
Organism: Staphylococcus aureus subsp. aureus T0131 (MRSA) (Prokaryotes > Bacteria > Bacilli > Staphylococcus)
Projected from a reference pathway through KEGG orthologs, so not all of it need apply to this organism.
Class: Metabolism > Amino acid metabolism

Reactions
  L-Leucine <=> 4-Methyl-2-oxopentanoate. L-Leucine + 2-Oxoglutarate <=> 4-Methyl-2-oxopentanoate + L-Glutamate (R01090, EC 2.6.1.42). Catalysed by branched-chain amino acid aminotransferase: SAT0131_00607.
  4-Methyl-2-oxopentanoate + Thiamin diphosphate => 3-Methyl-1-hydroxybutyl-ThPP. 4-Methyl-2-oxopentanoate + Thiamin diphosphate <=> 3-Methyl-1-hydroxybutyl-ThPP + CO2 (R07601, EC 1.2.4.4). Catalysed by 2-oxoisovalerate dehydrogenase E1 component subunit alpha: SAT0131_01611; 2-oxoisovalerate dehydrogenase E1 component subunit beta: SAT0131_01610.
  3-Methyl-1-hydroxybutyl-ThPP + Enzyme N6-(lipoyl)lysine <=> [Dihydrolipoyllysine-residue (2-methylpropanoyl)transferase] S-(3-methylbutanoyl)dihydrolipoyllysine + Thiamin diphosphate (R07602, EC 1.2.4.4). Catalysed by 2-oxoisovalerate dehydrogenase E1 component subunit alpha: SAT0131_01611; 2-oxoisovalerate dehydrogenase E1 component subunit beta: SAT0131_01610.
  [Dihydrolipoyllysine-residue (2-methylpropanoyl)transferase] S-(3-methylbutanoyl)dihydrolipoyllysine => 3-Methylbutanoyl-CoA + Enzyme N6-(dihydrolipoyl)lysine. 3-Methylbutanoyl-CoA + Enzyme N6-(dihydrolipoyl)lysine <=> CoA + [Dihydrolipoyllysine-residue (2-methylpropanoyl)transferase] S-(3-methylbutanoyl)dihydrolipoyllysine (R04097, EC 2.3.1.168). Catalysed by 2-oxoisovalerate dehydrogenase E2 component (dihydrolipoyl transacylase): SAT0131_01609.
  Enzyme N6-(dihydrolipoyl)lysine => Enzyme N6-(lipoyl)lysine. Enzyme N6-(dihydrolipoyl)lysine + NAD+ <=> Enzyme N6-(lipoyl)lysine + NADH + H+ (R07618, EC 1.8.1.4). Catalysed by dihydrolipoyl dehydrogenase: SAT0131_01134, SAT0131_01612.
  3-Methyl-2-oxobutanoic acid + Thiamin diphosphate => 2-Methyl-1-hydroxypropyl-ThPP. 3-Methyl-2-oxobutanoic acid + Thiamin diphosphate <=> 2-Methyl-1-hydroxypropyl-ThPP + CO2 (R07599, EC 1.2.4.4). Catalysed by 2-oxoisovalerate dehydrogenase E1 component subunit alpha: SAT0131_01611; 2-oxoisovalerate dehydrogenase E1 component subunit beta: SAT0131_01610.
  2-Methyl-1-hydroxypropyl-ThPP + Enzyme N6-(lipoyl)lysine <=> [Dihydrolipoyllysine-residue (2-methylpropanoyl)transferase] S-(2-methylpropanoyl)dihydrolipoyllysine + Thiamin diphosphate (R07600, EC 1.2.4.4). Catalysed by 2-oxoisovalerate dehydrogenase E1 component subunit alpha: SAT0131_01611; 2-oxoisovalerate dehydrogenase E1 component subunit beta: SAT0131_01610.
  (S)-3-Methyl-2-oxopentanoic acid + Thiamin diphosphate => 2-Methyl-1-hydroxybutyl-ThPP. (S)-3-Methyl-2-oxopentanoic acid + Thiamin diphosphate <=> 2-Methyl-1-hydroxybutyl-ThPP + CO2 (R07603, EC 1.2.4.4). Catalysed by 2-oxoisovalerate dehydrogenase E1 component subunit alpha: SAT0131_01611; 2-oxoisovalerate dehydrogenase E1 component subunit beta: SAT0131_01610.
  Enzyme N6-(lipoyl)lysine + 2-Methyl-1-hydroxybutyl-ThPP => [Dihydrolipoyllysine-residue (2-methylpropanoyl)transferase] S-(2-methylbutanoyl)dihydrolipoyllysine + Thiamin diphosphate. 2-Methyl-1-hydroxybutyl-ThPP + Enzyme N6-(lipoyl)lysine <=> [Dihydrolipoyllysine-residue (2-methylpropanoyl)transferase] S-(2-methylbutanoyl)dihydrolipoyllysine + Thiamin diphosphate (R07604, EC 1.2.4.4). Catalysed by 2-oxoisovalerate dehydrogenase E1 component subunit alpha: SAT0131_01611; 2-oxoisovalerate dehydrogenase E1 component subunit beta: SAT0131_01610.
  [Dihydrolipoyllysine-residue (2-methylpropanoyl)transferase] S-(2-methylbutanoyl)dihydrolipoyllysine => (S)-2-Methylbutanoyl-CoA + Enzyme N6-(dihydrolipoyl)lysine. (S)-2-Methylbutanoyl-CoA + Enzyme N6-(dihydrolipoyl)lysine <=> CoA + [Dihydrolipoyllysine-residue (2-methylpropanoyl)transferase] S-(2-methylbutanoyl)dihydrolipoyllysine (R03174, EC 2.3.1.168). Catalysed by 2-oxoisovalerate dehydrogenase E2 component (dihydrolipoyl transacylase): SAT0131_01609.
  2-Methylacetoacetyl-CoA => Propanoyl-CoA + Acetyl-CoA. Propanoyl-CoA + Acetyl-CoA <=> CoA + 2-Methylacetoacetyl-CoA (R00927, EC 2.3.1.16). Catalysed by acetyl-CoA acyltransferase: SAT0131_00218.
  Acetyl-CoA <=> Acetoacetyl-CoA. 2 Acetyl-CoA <=> CoA + Acetoacetyl-CoA (R00238, EC 2.3.1.16, 2.3.1.9). Catalysed by acetyl-CoA C-acetyltransferase: SAT0131_00361, SAT0131_00636; acetyl-CoA acyltransferase: SAT0131_00218.
  Acetyl-CoA + Acetoacetyl-CoA => (S)-3-Hydroxy-3-methylglutaryl-CoA. (S)-3-Hydroxy-3-methylglutaryl-CoA + CoA <=> Acetyl-CoA + H2O + Acetoacetyl-CoA (R01978, EC 2.3.3.10). Catalysed by hydroxymethylglutaryl-CoA synthase: SAT0131_02755.
  [Dihydrolipoyllysine-residue (2-methylpropanoyl)transferase] S-(2-methylpropanoyl)dihydrolipoyllysine => 2-Methylpropanoyl-CoA + Enzyme N6-(dihydrolipoyl)lysine. 2-Methylpropanoyl-CoA + Enzyme N6-(dihydrolipoyl)lysine <=> CoA + [Dihydrolipoyllysine-residue (2-methylpropanoyl)transferase] S-(2-methylpropanoyl)dihydrolipoyllysine (R02662, EC 2.3.1.168). Catalysed by 2-oxoisovalerate dehydrogenase E2 component (dihydrolipoyl transacylase): SAT0131_01609.
  (S)-Methylmalonate semialdehyde => Methylmalonate. (S)-Methylmalonate semialdehyde + NAD+ + H2O <=> Methylmalonate + NADH + H+ (R03869, EC 1.2.1.3). Catalysed by aldehyde dehydrogenase (NAD+): SAT0131_00158, SAT0131_02285.
  L-Valine <=> 3-Methyl-2-oxobutanoic acid. L-Valine + 2-Oxoglutarate <=> 3-Methyl-2-oxobutanoic acid + L-Glutamate (R01214, EC 2.6.1.42). Catalysed by branched-chain amino acid aminotransferase: SAT0131_00607.
  L-Isoleucine <=> (S)-3-Methyl-2-oxopentanoic acid. L-Isoleucine + 2-Oxoglutarate <=> (S)-3-Methyl-2-oxopentanoic acid + L-Glutamate (R02199, EC 2.6.1.42). Catalysed by branched-chain amino acid aminotransferase: SAT0131_00607.
